Pathway: Glycerophospholipid metabolism - Amycolatopsis sp. CA-230715
KEGG pathway amyz00564
Organism: Amycolatopsis sp. CA-230715 (Prokaryotes > Bacteria > Actinomycetota > Amycolatopsis)
Projected from a reference pathway through KEGG orthologs, so not all of it need apply to this organism.
Only part of this genome's gene assignments is listed here.
Class: Metabolism > Lipid metabolism

[Phosphatidylethanolamine (PE) biosynthesis, PA => PS => PE (module M00093, complete in this genome)]
1) Phosphatidate => CDP-diacylglycerol. CTP + Phosphatidate <=> Diphosphate + CDP-diacylglycerol (R01799, EC 2.7.7.41). Catalysed by phosphatidate cytidylyltransferase: cdsA (HUW46_06399).
2) CDP-diacylglycerol => Phosphatidylserine. Reaction R01800.
3) Phosphatidylserine => Phosphatidylethanolamine. Phosphatidylserine <=> Phosphatidylethanolamine + CO2 (R02055, EC 4.1.1.65). Catalysed by phosphatidylserine decarboxylase: psd (HUW46_05038).

[Further reactions]
1,2-Diacyl-sn-glycerol => Phosphatidate. ATP + 1,2-Diacyl-sn-glycerol <=> ADP + Phosphatidate (R02240, EC 2.7.1.107). Catalysed by diacylglycerol kinase (ATP): dagK (HUW46_08889).
Phosphatidylcholine => Choline phosphate + 1,2-Diacyl-sn-glycerol. Phosphatidylcholine + H2O <=> 1,2-Diacyl-sn-glycerol + Choline phosphate (R01312, EC 3.1.4.3). Catalysed by phospholipase C: plcN_1 (HUW46_07472), HUW46_07989, plcN_3 (HUW46_08793).
sn-Glycero-3-phosphocholine => sn-Glycerol 3-phosphate + Choline. sn-Glycero-3-phosphocholine + H2O <=> Choline + sn-Glycerol 3-phosphate (R01030, EC 3.1.4.46). Catalysed by glycerophosphoryl diester phosphodiesterase: HUW46_03736, glpQ_1 (HUW46_04022), glpQ_2 (HUW46_04241), ugpQ (HUW46_08531).
sn-Glycerol 3-phosphate <=> Glycerone phosphate. sn-Glycerol 3-phosphate + NAD+ <=> Glycerone phosphate + NADH + H+ (R00842, EC 1.1.1.94). Catalysed by glycerol-3-phosphate dehydrogenase (NAD(P)+): gpsA (HUW46_06638).
sn-Glycerol 3-phosphate <=> Glycerone phosphate. sn-Glycerol 3-phosphate + NADP+ <=> Glycerone phosphate + NADPH + H+ (R00844, EC 1.1.1.94). Catalysed by glycerol-3-phosphate dehydrogenase (NAD(P)+): gpsA.
sn-Glycerol 3-phosphate <=> Glycerone phosphate. sn-Glycerol 3-phosphate + FAD <=> Glycerone phosphate + FADH2 (R00848, EC 1.1.5.3). Catalysed by glycerol-3-phosphate dehydrogenase: glpD2 (HUW46_02779), glpD1 (HUW46_05207).
sn-Glycerol 3-phosphate => CDP-glycerol. CTP + sn-Glycerol 3-phosphate <=> Diphosphate + CDP-glycerol (R00856, EC 2.7.7.39). Catalysed by glycerol-3-phosphate cytidylyltransferase: tagD (HUW46_07635).
Phosphatidylethanolamine => Ethanolamine phosphate + 1,2-Diacyl-sn-glycerol. Phosphatidylethanolamine + H2O <=> 1,2-Diacyl-sn-glycerol + Ethanolamine phosphate (R02052, EC 3.1.4.3). Catalysed by phospholipase C: plcN_1, HUW46_07989, plcN_3.
sn-Glycero-3-phosphoethanolamine => Ethanolamine + sn-Glycerol 3-phosphate. sn-Glycero-3-phosphoethanolamine + H2O <=> Ethanolamine + sn-Glycerol 3-phosphate (R01470, EC 3.1.4.46). Catalysed by glycerophosphoryl diester phosphodiesterase: HUW46_03736, glpQ_1, glpQ_2, ugpQ.
CDP-diacylglycerol => Phosphatidylglycerophosphate. CDP-diacylglycerol + sn-Glycerol 3-phosphate <=> CMP + Phosphatidylglycerophosphate (R01801, EC 2.7.8.5). Catalysed by CDP-diacylglycerol---glycerol-3-phosphate 3-phosphatidyltransferase: pgsA2 (HUW46_00428).
Phosphatidylglycerol => 1,2-Diacyl-sn-glycerol + 1,2-Diacyl-sn-glycerol. Phosphatidylglycerol + H2O <=> 1,2-Diacyl-sn-glycerol + sn-Glycerol 3-phosphate (R02027, EC 3.1.4.3). Catalysed by phospholipase C: plcN_1, HUW46_07989, plcN_3.
CDP-diacylglycerol + Phosphatidylglycerol => Cardiolipin. Phosphatidylglycerol + CDP-diacylglycerol <=> Cardiolipin + CMP (R02030, EC 2.7.8.41). Catalysed by cardiolipin synthase (CMP-forming): pgsA1_2 (HUW46_08983).

[Modules complete in this genome]
Phosphatidylethanolamine (PE) biosynthesis, PA => PS => PE (M00093)
